Squalene and cholesterol synthesis in Lactobacillus rhamnosus ATCC 8530
Subsystem of AGORA2 Lactobacillus rhamnosus ATCC 8530, a genome-scale metabolic model of Lactobacillus rhamnosus ATCC 8530, version 2.01. It holds 6 reactions and 11 genes.
Reactions are grouped by the subsystem they have in other AGORA2 strains.

1. Hydroxymethylglutaryl CoA reductase (ir) (HMGCOARxi), EC 1.1.1.88
   2 H+ + Hydroxymethylglutaryl-CoA + 2 NADH → CoA + (R)-mevalonate + 2 NAD+  (cytoplasm)
   Genes: EL173_RS09365 or LRHK_RS08215

2. Mevalonate Kinase (ATP) Cytosol (MEVK1c)
   ATP + (R)-mevalonate → (R)-5-phosphonatomevalonate(3-) + ADP + H+  (cytoplasm)
   Genes: LRHK_RS06770 or mvk

3. Phosphomevalonate Kinase, Cytosol (PMEVKc)
   (R)-5-phosphonatomevalonate(3-) + ATP → (R)-5-Diphosphomevalonate + ADP  (cytoplasm)
   Genes: EL173_RS05820 or LRHK_RS04950

4. Diphosphomevalonate Decarboxylase, Cytosol (DPMVDc)
   (R)-5-Diphosphomevalonate + ATP → ADP + CO2 + Isopentenyl diphosphate + phosphate  (cytoplasm)
   Genes: mvaD or LRHK_RS06775

5. Isopentenyl-Diphosphate D-Isomerase (IPDDI), EC 5.3.3.2
   Isopentenyl diphosphate ⇌ Dimethylallyl diphosphate  (cytoplasm)
   Genes: LRHK_RS06780

6. Hydroxymethylglutaryl CoA synthase (HMGCOAS), EC 2.3.3.10
   CoA + H+ + Hydroxymethylglutaryl-CoA ⇌ Acetoacetyl-CoA + Acetyl-CoA + H2O  (cytoplasm)
   Genes: EL173_RS09360 or LRHK_RS08210

Genes: mvaD, LRHK_RS06775, EL173_RS09365, LRHK_RS08215, EL173_RS09360, LRHK_RS08210, LRHK_RS06780, LRHK_RS06770, mvk, EL173_RS05820, LRHK_RS04950